One subsystem of 640132.3 (emmamglass/ProbioticsAndWomensHealth), a genome-scale metabolic model of Segniliparus rotundus DSM 44985: 17 reactions and 17 genes.
The model file names no subsystems; reactions are grouped by the subsystem or pathway that their identifiers have in BiGG, VMH, KEGG or MetaCyc, so a group may be only a fragment of its pathway.
The model names genes by KEGG entries, such as bmed:GYM46_08840. These are probably homologs, not this organism's own genes.

1. S-adenosylmethionine:diacylglycerylhomoserine N-methyltransferase (diacylglyceryl-N,N,N-trimethylhomoserine-forming)
   3 S-Adenosyl-L-methionine + DGHS <=> DGTS + 3 S-Adenosyl-homocysteine + 3 H+  (cytosol)
   Genes: bmed:GYM46_08840

2. S-Adenosyl-L-methionine:phosphatidylethanolamine N-methyltransferase, EC 2.1.1.17
   Phosphatidylethanolamine + S-Adenosyl-L-methionine <=> Phosphatidyl-N-methylethanolamine + S-Adenosyl-homocysteine + H+  (cytosol)
   Genes: chri:DK842_09400

3. S-Adenosyl-L-Methionine:Phosphatidyl-N-Dimethylethanolamine N-Methyltransferase, EC 2.1.1.71
   Phosphatidyl-N-dimethylethanolamine + S-Adenosyl-L-methionine <=> Lecithin + S-Adenosyl-homocysteine + H+  (cytosol)
   Genes: chri:DK842_09400

4. Phosphatidyl-N-Methylethanolamine N-Methyltransferase, EC 2.1.1.71
   S-Adenosyl-L-methionine + Phosphatidyl-N-methylethanolamine <=> S-Adenosyl-homocysteine + H+ + Phosphatidyl-N-dimethylethanolamine  (cytosol)
   Genes: chri:DK842_09400

5. Glycerophosphodiester phosphodiesterase (Glycerophosphoethanolamine), EC 3.1.4.2, 3.1.4.46
   Glycerophosphoethanolamine + H2O => Aminoethanol + H+ + Glycerol-3-phosphate  (cytosol)
   Genes: srt:Srot_0146 or srt:Srot_2881 or srt:Srot_1789 or srt:Srot_2066 or srt:Srot_2962

6. CDPdiacylglycerol:sn-glycerol-3-phosphate 3-phosphatidyltransferase, EC 2.7.8.5
   CDP-diacylglycerol + Glycerol-3-phosphate <=> Phosphatidylglycerophosphate + CMP + H+  (cytosol)
   Genes: srt:Srot_1806 or srt:Srot_0930

7. 1.1.1.8-RXN, EC 1.1.1.94
   NAD + Glycerol-3-phosphate <=> Glycerone-phosphate + NADH + H+  (cytosol)
   Genes: srt:Srot_0989

8. Glycerol-3-Phosphate Dehydrogenase (Nad(P)+)-(Nadp), EC 1.1.1.94
   NADP + Glycerol-3-phosphate <=> NADPH + H+ + Glycerone-phosphate  (cytosol)
   Genes: srt:Srot_0989

9. RXN-6841, EC 1.1.5.3, 1.1.99.5
   FAD + Glycerol-3-phosphate <=> Glycerone-phosphate + FADH2  (cytosol)
   Genes: srt:Srot_0759

10. Phosphatidylglycerol cholinephosphohydrolase, EC 3.1.4.3
   Phosphatidylglycerol + H2O <=> H+ + Glycerol-3-phosphate + 1,2-Diacyl-sn-glycerol  (cytosol)
   Genes: srt:Srot_1710

11. CTP:sn-glycerol-3-phosphate cytidylyltransferase, EC 2.7.7.39
   CTP + Glycerol-3-phosphate <=> CDPglycerol + PPi  (cytosol)

12. Phosphatidylethanolamine Ethanolaminephosphohydrolase, EC 3.1.4.3
   H2O + Phosphatidylethanolamine <=> Phosphoethanolamine + H+ + 1,2-Diacyl-sn-glycerol  (cytosol)
   Genes: srt:Srot_1710

13. Sn-Glycero-3-Phosphocholine Glycerophosphohydrolase, EC 3.1.4.2, 3.1.4.46
   Glycerophosphocholine + H2O => H+ + Glycerol-3-phosphate + Choline  (cytosol)
   Genes: srt:Srot_0146 or srt:Srot_2881 or srt:Srot_1789 or srt:Srot_2066 or srt:Srot_2962

14. Phsophatidyl-L-serine carboxy-lyase, EC 4.1.1.65
   H+ + ps_BS <=> CO2 + Phosphatidylethanolamine  (cytosol)
   Genes: srt:Srot_0401 or ttl:TtJL18_0879

15. CTP:phosphatidate cytidyltransferase, EC 2.7.7.41
   1,2-diacyl-sn-glycerol 3-phosphate + CTP <=> PPi + CDP-diacylglycerol  (cytosol)
   Genes: srt:Srot_2662

16. Cdp-Diacylglycerol:Phosphatidylglycerol 3-Phosphatidyltransferase, EC 2.7.8.-
   Phosphatidylglycerol + CDP-diacylglycerol <=> Cardiolipin + CMP + H+  (cytosol)
   Genes: srt:Srot_2274

17. cardiolipin synthase, EC 2.7.8.-
   2 Phosphatidylglycerol <=> Glycerol + Cardiolipin  (cytosol)
   Genes: srt:Srot_2219

Subsystem: Glycerophospholipid metabolism